Purine metabolism in Bacillus subtilis subsp. subtilis str. 168
Subsystem of ibsu1147_bigg (kagekageyamayama/B.subtillis-EPS-GEM), a genome-scale metabolic model of Bacillus subtilis subsp. subtilis str. 168. It holds 13 reactions and 9 genes.
The model file names no subsystems; reactions are grouped by the subsystem or pathway that their identifiers have in BiGG, VMH, KEGG or MetaCyc, so a group may be only a fragment of its pathway.

1. Adenylate kinase (EC 2.7.4.3)
   AMP + ATP → 2 ADP  (cytosol)
   Genes: adk

2. Nucleoside diphosphate kinase (EC 2.7.4.6)
   ATP + IDP → ADP + ITP  (cytosol)
   Genes: ndk

3. Adenylate kinase (EC 2.7.4.3)
   ATP + dAMP → ADP + dADP  (cytosol)
   Genes: adk

4. Guanine deaminase (EC 3.5.4.3)
   Guanine + H2O + H+ → NH3 + Xanthine  (cytosol)
   Genes: guaN

5. Uricase (EC 1.7.3.3)
   H2O + Oxygen + Urate ⇌ 5-Hydroxyisourate + H2O2  (cytosol)
   Genes: pucL

6. 5-hydroxyisourate hydrolase (HIU hydrolase) (HIUHase) (EC 3.5.2.17) (Transthyretin-related protein) (TRP)
   5-Hydroxyisourate + H2O ⇌ 5-Hydroxy-2-oxo-4-ureido-2,5-dihydro-1H-imidazole-5-carboxylate  (cytosol)
   Genes: pucM

7. rxn04456
   5-Hydroxy-2-oxo-4-ureido-2,5-dihydro-1H-imidazole-5-carboxylate + H+ → Allantoin + CO2  (cytosol)

8. Allantoinase (EC 3.5.2.5)
   Allantoin + H2O ⇌ Allantoate + H+  (cytosol)
   Genes: pucH

9. Allantoate amidohydrolase (EC 3.5.3.9)
   Allantoate + H2O + 2 H+ → CO2 + NH3 + Ureidoglycine  (cytosol)
   Genes: pucF

10. Allantoate amidohydrolase (EC 3.5.3.9)
   H2O + Ureidoglycine ⇌ NH3 + (-)-Ureidoglycolate  (cytosol)
   Genes: pucF

11. Cytosine/purine/uracil/thiamine/allantoin permease family protein
   Allantoin, extracellular [extracellular space] + H+, extracellular [extracellular space] ⇌ Allantoin [cytosol] + H+ [cytosol]
   Genes: pucI

12. rxn04457
   5-Hydroxy-2-oxo-4-ureido-2,5-dihydro-1H-imidazole-5-carboxylate + H+ → (R)(-)-Allantoin + CO2  (cytosol)

13. Phosphoribosylaminoimidazole-succinocarboxamide synthase (EC 6.3.2.6)
   1-(5-Phospho-D-ribosyl)-5-amino-4-imidazolecarboxylate + L-Aspartate + ATP → 1-(5-Phosphoribosyl)-4-(N-succinocarboxamide)-5-aminoimidazole + ADP + 2 H+ + Orthophosphate  (cytosol)
   Genes: purC